Cysteine Metabolism in an organism or community that the file does not name
Subsystem of L_helveticus_CNRZ32 (BioSystemsUM/lab_models), a genome-scale metabolic model of an organism or community that the file does not name. It holds 4 reactions and 4 genes.
The model file names no subsystems; reactions are grouped by the subsystem or pathway that their identifiers have in BiGG, VMH, KEGG or MetaCyc, so a group may be only a fragment of its pathway.

reaction | equation | compartment | EC | gene rule | PMID
BPNT: 3',5'-bisphosphate nucleotidase | H2O + Adenosine 3,5-bisphosphate → AMP + Phosphate | cytoplasm | 3.1.3.7, 3.1.3.97 | LHE_RS21240 | -
SERAT: Serine O-acetyltransferase | Acetyl-CoA + L-Serine → O-Acetyl-L-serine + Coenzyme A | cytoplasm | 2.3.1.30 | LHE_RS18805 or LHE_RS13160 | -
CYSS_trdrd: Cysteine synthase, thioredoxin | O-Acetyl-L-serine + Reduced thioredoxin + Thiosulfate ⇌ Acetate + L-Cysteine + H+ + Sulfite + Oxidized thioredoxin | cytoplasm | 2.5.1.47, 2.5.1.49, 4.2.99.8 | LHE_RS13150 | -
CYSS: Cysteine synthase | O-Acetyl-L-serine + Hydrogen sulfide → Acetate + L-Cysteine + H+ | cytoplasm | 2.5.1.47, 2.5.1.65 | LHE_RS13150 | -